One subsystem of SRR9275330.asm1 (Gibbons-Lab/2021_microbiome_course_data), a genome-scale metabolic model of an organism or community that the file does not name: 105 reactions and 77 genes.
The model file names no subsystems; reactions are grouped by the subsystem or pathway that their identifiers have in BiGG, VMH, KEGG or MetaCyc, so a group may be only a fragment of its pathway.

1. S-Propane-1,2-diol facilitated transport
   (S)-Propane-1,2-diol [extracellular space] <-> (S)-Propane-1,2-diol [cytosol]
   Genes: k141_30_159

2. Lacaldehyde reductase (S-propane-1,2-diol forming), EC 1.1.1.77
   H+ + L-Lactaldehyde + NADH <-> (S)-Propane-1,2-diol + NAD+  (cytosol)
   Genes: k141_36_55 or k141_39_26 or k141_62_23

3. 2-dehydro-3-deoxy-D-arabinonate Aldolase
   2-dehydro-3-deoxy-D-arabinonate <-> Glycolaldehyde + Pyruvate  (cytosol)
   Genes: k141_41_42

4. 2-dehydro-D-gluconate reductase (NADH)
   2-Dehydro-D-gluconate + H+ + NADH -> D-Gluconate + NAD+  (cytosol)
   Genes: k141_25_92

5. 5-keto-D-gluconate 5-reductase
   D-Gluconate + NAD+ <-> 5-Dehydro-D-gluconate + H+ + NADH  (cytosol)
   Genes: k141_60_31

6. 5-dehydro-D-gluconate reductase, EC 1.1.1.69
   5-Dehydro-D-gluconate + H+ + NADPH -> D-Gluconate + NADP+  (cytosol)
   Genes: k141_60_31

7. Gluconokinase, EC 2.7.1.12
   ATP + D-Gluconate -> 6-Phospho-D-gluconate + ADP + H+  (cytosol)
   Genes: k141_30_16 or k141_34_6

8. Phosphogluconate phosphatase
   6-Phospho-D-gluconate + H2O -> D-Gluconate + Phosphate  (cytosol)
   Genes: k141_24_42

9. L-idonate 5-dehydrogenase, EC 1.1.1.264, 1.1.1.366
   5-Dehydro-D-gluconate + H+ + NADH <-> L-Idonate + NAD+  (cytosol)

10. 2-dehydro-D-gluconate reductase (NADPH), EC 1.1.1.215
   2-Dehydro-D-gluconate + H+ + NADPH -> D-Gluconate + NADP+  (cytosol)
   Genes: k141_25_92

11. N-Acetylneuraminate lyase, EC 4.1.3.3
   N-Acetylneuraminate -> N-Acetyl-D-mannosamine + Pyruvate  (cytosol)
   Genes: k141_41_15 or k141_41_42

12. N-acetyl-D-mannosamine kinase, EC 2.7.1.60
   N-Acetyl-D-mannosamine + ATP -> N-Acetyl-D-mannosamine 6-phosphate + ADP + H+  (cytosol)
   Genes: k141_20_6 or k141_39_43

13. N-acetylmannosamine 6-phosphate epimerase, EC 5.1.3.9
   N-Acetyl-D-mannosamine 6-phosphate <-> N-Acetyl-D-glucosamine 6-phosphate  (cytosol)

14. N-acetylglucosamine-6-phosphate deacetylase, EC 3.5.1.25
   N-Acetyl-D-glucosamine 6-phosphate + H2O -> Acetate + D-Glucosamine 6-phosphate  (cytosol)
   Genes: k141_33_50 or k141_6_158

15. Glucosamine-6-phosphate deaminase, EC 3.5.99.6
   D-Glucosamine 6-phosphate + H2O -> D-Fructose 6-phosphate + Ammonium  (cytosol)
   Genes: k141_6_159

16. D-fructose 6-phosphate phosphatase
   D-Fructose 6-phosphate + H2O -> D-Fructose + Phosphate  (cytosol)
   Genes: k141_58_147 or k141_62_106

17. Hexokinase (D-fructose:ATP), EC 2.7.1.1, 2.7.1.4
   ATP + D-Fructose -> ADP + D-Fructose 6-phosphate + H+  (cytosol)
   Genes: k141_39_45 or k141_6_161 or k141_6_163 or k141_6_72

18. Mannose-6-phosphate isomerase, EC 5.3.1.8
   D-Mannose 6-phosphate <-> D-Fructose 6-phosphate  (cytosol)
   Genes: k141_58_109 or k141_58_145

19. Sorbitol-6-phosphate dehydrogenase, EC 1.1.1.140
   NAD+ + D-Sorbitol 6-phosphate <-> D-Fructose 6-phosphate + H+ + NADH  (cytosol)

20. Xylose isomerase, EC 5.3.1.5
   D-Glucose <-> D-Fructose  (cytosol)
   Genes: k141_39_56

21. Adenosine hydrolase, EC 3.2.2.1, 3.2.2.7, 3.2.2.8
   Adenosine + H2O -> Adenine + D-Ribose  (cytosol)
   Genes: k141_25_30 or k141_30_53

22. Ribokinase, EC 2.7.1.15
   ATP + D-Ribose -> ADP + H+ + Alpha-D-Ribose 5-phosphate  (cytosol)
   Genes: k141_6_72

23. Phosphopentomutase, EC 5.4.2.2, 5.4.2.7
   Alpha-D-Ribose 1-phosphate <-> Alpha-D-Ribose 5-phosphate  (cytosol)
   Genes: k141_36_116 or k141_41_36

24. Ribose 5-phosphate phosphatase
   H2O + Alpha-D-Ribose 5-phosphate -> Phosphate + D-Ribose  (cytosol)
   Genes: k141_58_147 or k141_62_106

25. Alcohol dehydrogenase (methanol), EC 1.1.1.244
   Methanol + NAD+ <-> Formaldehyde + H+ + NADH  (cytosol)
   Genes: k141_36_55 or k141_39_26

26. Alcohol dehydrogenase (butanol), EC 1.1.1.-
   Butanol + NAD+ <-> Butanal + H+ + NADH  (cytosol)
   Genes: k141_36_59 or k141_39_26

27. Aldehyde dehydrogenase (butanal, NAD)
   Butanal + H2O + NAD+ -> Butyrate (n-C4:0) + 2 H+ + NADH  (cytosol)
   Genes: k141_62_23

28. Aldehyde dehydrogenase (phenylacetaldehyde, NAD), EC 1.2.1.39, 1.2.1.5
   H2O + NAD+ + Phenylacetaldehyde <-> 2 H+ + NADH + Phenylacetic acid  (cytosol)
   Genes: k141_62_23

29. L-arabinose isomerase, EC 5.3.1.4, 5.3.1.5
   L-Arabinose <-> L-Ribulose  (cytosol)
   Genes: k141_30_14

30. L-ribulokinase (L-ribulose), EC 2.7.1.16
   ATP + L-Ribulose -> ADP + H+ + L-Ribulose 5-phosphate  (cytosol)
   Genes: k141_30_16 or k141_6_212

31. L-ribulose-phosphate 4-epimerase, EC 5.1.3.4
   L-Ribulose 5-phosphate <-> D-Xylulose 5-phosphate  (cytosol)
   Genes: k141_30_15 or k141_43_89

32. L-ascorbate 6-phosphate lactonase, EC 3.1.1.-
   L-ascorbate-6-phosphate + H2O -> 3-keto-L-gulonate-6-phosphate + H+  (cytosol)

33. 3-keto-L-gulonate 6-phosphate decarboxylase, EC 4.1.1.85
   3-keto-L-gulonate-6-phosphate + H+ -> CO2 + L-Xylulose 5-phosphate  (cytosol)

34. L-xylulose 5-phosphate 3-epimerase, EC 5.-.-.-, 5.1.3.22
   L-Xylulose 5-phosphate -> L-Ribulose 5-phosphate  (cytosol)

35. 6-phospho-beta-glucosidase
   6-Phospho-beta-D-glucosyl-(1,4)-D-glucose + H2O -> D-Glucose 6-phosphate + D-Glucose  (cytosol)

36. Phosphoglucomutase, EC 5.4.2.2, 5.4.2.5, 5.4.2.8
   D-Glucose 1-phosphate <-> D-Glucose 6-phosphate  (cytosol)
   Genes: k141_24_42 or k141_36_116 or k141_41_21 or k141_41_36

37. 3,5-cyclic-nucleotide phosphodiesterase
   Cyclic diguanosine monophosphate + H2O -> 5-Phosphoguanylyl(3->5)guanosine + H+  (cytosol)
   Genes: k141_25_126

38. Cytidine hydrolase, EC 3.2.2.3, 3.2.2.8
   Cytidine + H2O -> Cytosine + D-Ribose  (cytosol)
   Genes: k141_25_30

39. Diacetylchitobiose-6-phosphate hydrolase
   Diacetylchitobiose-6-phosphate + H2O -> N-Acetyl-D-glucosamine 6-phosphate + N-Acetyl-D-glucosamine  (cytosol)

40. 2,5-diketo-D-gluconate reductase
   2,5-diketo-D-gluconate + H+ + NADPH -> 2-Dehydro-L-gulonate + NADP+  (cytosol)
   Genes: k141_40_3 or k141_6_213

41. 2-dehydro-L-gulonate reductase (NADH)
   2-Dehydro-L-gulonate + H+ + NADH -> L-Idonate + NAD+  (cytosol)
   Genes: k141_25_92

42. 2-dehydro-L-gulonate reductase (NADPH)
   2-Dehydro-L-gulonate + H+ + NADPH -> L-Idonate + NADP+  (cytosol)
   Genes: k141_25_92

43. 2,5-diketo-D-gluconate reductase (NADH)
   2,5-diketo-D-gluconate + H+ + NADH -> 5-Dehydro-D-gluconate + NAD+  (cytosol)
   Genes: k141_25_92

44. 2,5-diketo-D-gluconate reductase (NADPH), EC 1.1.1.215
   2,5-diketo-D-gluconate + H+ + NADPH -> 5-Dehydro-D-gluconate + NADP+  (cytosol)
   Genes: k141_25_92

45. Deoxyribokinase, EC 2.7.1.15
   ATP + Deoxyribose -> 2-Deoxy-D-ribose 5-phosphate + ADP + H+  (cytosol)
   Genes: k141_6_72

46. Deoxyribose-phosphate aldolase, EC 4.1.2.4
   2-Deoxy-D-ribose 5-phosphate -> Acetaldehyde + Glyceraldehyde 3-phosphate  (cytosol)

47. Aldehyde dehydrogenase (acetaldehyde, NAD), EC 1.2.1.3, 1.2.1.5
   Acetaldehyde + H2O + NAD+ -> Acetate + 2 H+ + NADH  (cytosol)
   Genes: k141_62_23

48. Aldehyde dehydrogenase (acetaldehyde, NADP), EC 1.2.1.-, 1.2.1.4, 1.2.1.5
   Acetaldehyde + H2O + NADP+ -> Acetate + 2 H+ + NADPH  (cytosol)
   Genes: k141_62_23

49. Glyceraldehyde-3-phosphate phosphatase
   Glyceraldehyde 3-phosphate + H2O -> D-Glyceraldehyde + Phosphate  (cytosol)
   Genes: k141_62_106

50. Alcohol dehydrogenase (glycerol), EC 1.1.1.21, 1.1.1.72
   D-Glyceraldehyde + H+ + NADH <-> Glycerol + NAD+  (cytosol)
   Genes: k141_36_55 or k141_36_59 or k141_39_26 or k141_62_58

51. Glycerol kinase, EC 2.7.1.30
   ATP + Glycerol -> ADP + Glycerol 3-phosphate + H+  (cytosol)
   Genes: k141_6_212

52. Glycerol-3-phosphate dehydrogenase (NADP), EC 1.1.1.94
   Glycerol 3-phosphate + NADP+ <-> Dihydroxyacetone phosphate + H+ + NADPH  (cytosol)
   Genes: k141_30_90

53. Alkaline phosphatase, EC 3.1.3.1, 3.1.3.2
   Dihydroxyacetone phosphate + H2O -> Dihydroxyacetone + Phosphate  (cytosol)
   Genes: k141_31_10

54. Dihydroxyacetone phosphotransferase, EC 2.7.1.121
   Dihydroxyacetone + Phosphoenolpyruvate -> Dihydroxyacetone phosphate + Pyruvate  (cytosol)
   Genes: k141_30_160 or (k141_30_160 and k141_30_161)

55. L-fuculose 1-phosphate aldolase, EC 4.1.2.17
   L-Fuculose 1-phosphate <-> Dihydroxyacetone phosphate + L-Lactaldehyde  (cytosol)
   Genes: k141_30_15

56. Lactaldehyde dehydrogenase, EC 1.2.1.22
   H2O + L-Lactaldehyde + NAD+ -> 2 H+ + L-Lactate + NADH  (cytosol)
   Genes: k141_62_23

57. D-fructose 1-phosphate phosphatase
   D-Fructose 1-phosphate + H2O -> D-Fructose + Phosphate  (cytosol)
   Genes: k141_58_147 or k141_62_106

58. Beta-fructofuranosidase, EC 3.2.1.26
   H2O + Sucrose 6-phosphate -> D-Fructose + D-Glucose 6-phosphate  (cytosol)
   Genes: k141_25_27

59. A-galactosidase (melibiose), EC 3.2.1.22
   H2O + Melibiose -> D-Galactose + D-Glucose  (cytosol)
   Genes: k141_33_9

60. Galactokinase, EC 2.7.1.6
   ATP + D-Galactose <-> ADP + Alpha-D-Galactose 1-phosphate + H+  (cytosol)
   Genes: k141_17_29

61. UDPglucose--hexose-1-phosphate uridylyltransferase, EC 2.7.7.12
   Alpha-D-Galactose 1-phosphate + UDPglucose <-> D-Glucose 1-phosphate + UDPgalactose  (cytosol)
   Genes: k141_17_28

62. Maltodextrin phosphorylase (maltopentaose), EC 2.4.1.1
   Maltopentaose + Phosphate <-> D-Glucose 1-phosphate + Maltotetraose  (cytosol)
   Genes: k141_12_9

63. Maltodextrin phosphorylase (maltohexaose), EC 2.4.1.1
   Maltohexaose + Phosphate <-> D-Glucose 1-phosphate + Maltopentaose  (cytosol)
   Genes: k141_12_9

64. Maltodextrin phosphorylase (maltoheptaose), EC 2.4.1.1
   Maltoheptaose + Phosphate <-> D-Glucose 1-phosphate + Maltohexaose  (cytosol)
   Genes: k141_12_9

65. Amylomaltase (maltohexaose), EC 2.4.1.25
   Maltose + Maltohexaose -> D-Glucose + Maltoheptaose  (cytosol)
   Genes: k141_24_26 or k141_36_47

66. Maltodextrin glucosidase (maltoheptaose), EC 3.2.1.20
   H2O + Maltoheptaose -> D-Glucose + Maltohexaose  (cytosol)
   Genes: k141_33_3 or k141_58_63

67. Maltodextrin glucosidase (maltohexaose), EC 3.2.1.20
   H2O + Maltohexaose -> D-Glucose + Maltopentaose  (cytosol)
   Genes: k141_33_3 or k141_58_63

68. Amylomaltase (maltopentaose), EC 2.4.1.25
   Maltose + Maltopentaose -> D-Glucose + Maltohexaose  (cytosol)
   Genes: k141_24_26 or k141_36_47

69. Maltodextrin glucosidase (maltopentaose), EC 3.2.1.20, 3.2.1.74
   H2O + Maltopentaose -> D-Glucose + Maltotetraose  (cytosol)
   Genes: k141_33_3 or k141_58_63

70. Amylomaltase (maltotetraose), EC 2.4.1.25
   Maltose + Maltotetraose -> D-Glucose + Maltopentaose  (cytosol)
   Genes: k141_24_26 or k141_36_47

71. Maltodextrin glucosidase (maltotetraose)
   H2O + Maltotetraose -> D-Glucose + Maltotriose  (cytosol)
   Genes: k141_33_3 or k141_58_63

72. Amylomaltase (maltotriose), EC 2.4.1.25
   Maltose + Maltotriose -> D-Glucose + Maltotetraose  (cytosol)
   Genes: k141_24_26 or k141_36_47

73. Maltodextrin glucosidase (maltotriose), EC 3.2.1.20
   H2O + Maltotriose -> D-Glucose + Maltose  (cytosol)
   Genes: k141_25_71 or k141_33_3 or k141_58_63

74. Maltose trehalose isomerase, EC 5.4.99.16
   Trehalose <-> Maltose  (cytosol)
   Genes: k141_33_3

75. UDPglucose 4-epimerase, EC 5.1.3.2
   UDPglucose <-> UDPgalactose  (cytosol)
   Genes: k141_17_2 or k141_36_128 or k141_39_23 or k141_40_23

76. Gamma-glutamyl-gamma-aminobutyric acid hydrolase, EC 3.5.1.94
   Gamma-glutamyl-gamma aminobutyric acid + H2O -> 4-Aminobutanoate + L-Glutamate  (cytosol)
   Genes: k141_30_13

77. Gamma glutamyl putrescine synthase, EC 6.3.1.11
   ATP + L-Glutamate + Putrescine -> ADP + Gamma-glutamyl-putrescine + H+ + Phosphate  (cytosol)
   Genes: k141_6_203

78. Gamma glutamyl putrescine oxidase
   Gamma-glutamyl-putrescine + H2O + O2 -> Gamma-glutamyl-gamma-butyraldehyde + Hydrogen peroxide + Ammonium  (cytosol)

79. Galactitol-1-phosphate dehydrogenase, EC 1.1.1.251
   Galactitol 1-phosphate + NAD+ <-> H+ + NADH + D-Tagatose 6-phosphate  (cytosol)
   Genes: k141_36_51 or k141_62_58

80. 3-hydroxyadipyl-CoA dehydrogenase (NAD+), EC 1.1.1.157, 1.1.1.35
   (3S)-3-Hydroxyadipyl-CoA + NAD+ <-> H+ + NADH + 3-Oxoadipyl-CoA  (cytosol)
   Genes: k141_25_70

81. Hydroxypyruvate reductase (NADH), EC 1.1.1.26, 1.1.1.29, 1.1.1.81
   H+ + Hydroxypyruvate + NADH -> (R)-Glycerate + NAD+  (cytosol)
   Genes: k141_25_92 or k141_36_44 or k141_6_192 or k141_6_197

82. Hydroxypyruvate reductase (NADPH), EC 1.1.1.79, 1.1.1.81
   H+ + Hydroxypyruvate + NADPH -> (R)-Glycerate + NADP+  (cytosol)
   Genes: k141_25_92 or k141_6_192

83. Acetyl-CoA:hexanoate-CoA transferase, EC 2.8.3.8
   Acetyl-CoA + Hexanoate (n-C6:0) -> Acetate + Hexanoyl-CoA (n-C6:0CoA)  (cytosol)

84. Myo-Inositol:oxygen oxidoreductase, EC 1.13.99.1
   Myo-Inositol + O2 <-> D-Glucuronate + H2O + H+  (cytosol)

85. B-galactosidase, EC 3.2.1.108, 3.2.1.23
   H2O + Lactose -> D-Galactose + D-Glucose  (cytosol)
   Genes: k141_23_24 or k141_31_36 or k141_53_3

86. B-galactosidase, EC 3.2.1.108, 3.2.1.23
   H2O + Lactose -> D-Galactose + D-Glucose  (periplasm)
   Genes: k141_31_47

87. Malate decarboxylating oxidoreductase (decarboxylating), EC 1.1.1.83
   D-Malate + NAD+ -> CO2 + NADH + Pyruvate  (cytosol)
   Genes: k141_17_21

88. 3-Methylbutanoyl-CoA:(acceptor) 2,3-oxidoreductase, EC 1.3.8.4, 1.3.8.7, 1.3.99.10
   FAD + Isovaleryl-CoA <-> 3-Methylbut-2-enoyl-CoA + FADH2  (cytosol)

89. 2-methylcitrate dehydratase, EC 4.2.1.79
   2-Methylcitrate -> Cis-2-Methylaconitate + H2O  (cytosol)

90. 2-methylisocitrate dehydratase, EC 4.2.1.99
   Cis-2-Methylaconitate + H2O <-> Methylisocitrate  (cytosol)
   Genes: k141_6_107

91. Methylmalonyl-CoA decarboxylase, EC 4.1.1.41, 4.1.1.9
   H+ + (S)-Methylmalonyl-CoA -> CO2 + Propanoyl-CoA  (cytosol)
   Genes: k141_36_7

92. Phosphate acetyltransferase, EC 2.3.1.222, 2.3.1.8
   Phosphate + Propanoyl-CoA -> CoA + Propanoyl phosphate  (cytosol)
   Genes: k141_23_30

93. Propionate kinase, EC 2.7.2.15
   ADP + Propanoyl phosphate <-> ATP + Propionate (n-C3:0)  (cytosol)
   Genes: k141_23_29

94. 2-Oxobutanoate formate lyase, EC 2.3.1.54
   2-Oxobutanoate + CoA -> Formate + Propanoyl-CoA  (cytosol)
   Genes: k141_58_14 or (k141_58_14 and k141_58_15)

95. Phosphoglycolate phosphatase, EC 3.1.3.18
   2-Phosphoglycolate + H2O -> Glycolate + Phosphate  (cytosol)
   Genes: k141_24_42 or k141_62_106

96. Phosphomannomutase, EC 5.4.2.8
   D-Mannose 1-phosphate <-> D-Mannose 6-phosphate  (cytosol)
   Genes: k141_36_116 or k141_41_21 or k141_41_36 or k141_58_109

97. Mannose 6-phosphate phosphatase
   H2O + D-Mannose 6-phosphate -> D-Mannose + Phosphate  (cytosol)
   Genes: k141_58_147 or k141_62_106

98. Hexokinase (D-mannose:ATP), EC 2.7.1.1, 2.7.1.7
   ATP + D-Mannose -> ADP + H+ + D-Mannose 6-phosphate  (cytosol)
   Genes: k141_39_43 or k141_6_161

99. Propane-1,2-diol:NADP+ 1-oxidoreductase, EC 1.1.1
   H+ + D-Lactaldehyde + NADPH -> (R)-Propane-1,2-diol + NADP+  (cytosol)
   Genes: k141_6_213

100. Ribulose-5-Phosphate Phosphatase
   H2O + D-Ribulose 5-phosphate -> Phosphate + D-Ribulose  (cytosol)
   Genes: k141_62_106

101. Sucrose hydrolyzing enzyme, EC 2.4.1.10, 2.4.1.4, 2.4.1.9, 3.2.1.10, 3.2.1.20, 3.2.1.26, 3.2.1.48
   H2O + Sucrose -> D-Fructose + D-Glucose  (cytosol)
   Genes: k141_25_27 or k141_33_3 or k141_33_51

102. Trehalose-6-phosphate hydrolase, EC 3.2.1.122, 3.2.1.93
   H2O + Alpha,alpha'-Trehalose 6-phosphate -> D-Glucose 6-phosphate + D-Glucose  (cytosol)
   Genes: k141_33_3

103. Uridine hydrolase, EC 3.2.2.3
   H2O + Uridine -> D-Ribose + Uracil  (cytosol)
   Genes: k141_25_30

104. Xylose isomerase, EC 5.3.1.5
   D-Xylose <-> D-Xylulose  (cytosol)
   Genes: k141_39_56

105. Xylulokinase, EC 2.7.1.17
   ATP + D-Xylulose -> ADP + H+ + D-Xylulose 5-phosphate  (cytosol)
   Genes: k141_20_5 or k141_30_16 or k141_6_212

Subsystem: Alternate Carbon Metabolism